Cardiolipin Biosynthesis CL(13:0/13:0/15:0/17:0) (SMP0665589)

Organism: Rattus norvegicus
Category: Metabolite Pathway / Metabolic
Propagated by homology from SMP0225078

Summary
Cardiolipin (CL) is an important component of the inner mitochondrial membrane where it constitutes about 20% of the total lipid composition. It is essential for the optimal function of numerous enzymes that are involved in mitochondrial energy metabolism (Wikipedia). Cardiolipin biosynthesis occurs mainly in the mitochondria, but there also exists an alternative synthesis route for CDP-diacylglycerol that takes place in the endoplasmic reticulum. This second route may supplement this pathway. All membrane-localized enzymes are coloured dark green in the image. First, dihydroxyacetone phosphate (or glycerone phosphate) from glycolysis is used by the cytosolic enzyme glycerol-3-phosphate dehydrogenase [NAD(+)] to synthesize sn-glycerol 3-phosphate. Second, the mitochondrial outer membrane enzyme glycerol-3-phosphate acyltransferase esterifies an acyl-group to the sn-1 position of sn-glycerol 3-phosphate to form 1-acyl-sn-glycerol 3-phosphate (lysophosphatidic acid or LPA). Third, the enzyme 1-acyl-sn-glycerol-3-phosphate acyltransferase converts LPA into phosphatidic acid (PA or 1,2-diacyl-sn-glycerol 3-phosphate) by esterifying an acyl-group to the sn-2 position of the glycerol backbone. PA is then transferred to the inner mitochondrial membrane to continue cardiolipin synthesis. Fourth, magnesium-dependent phosphatidate cytidylyltransferase catalyzes the conversion of PA into CDP-diacylglycerol. Fifth, CDP-diacylglycerol--glycerol-3-phosphate 3-phosphatidyltransferase synthesizes phosphatidylglycerophosphate (PGP). Sixth, phosphatidylglycerophosphatase and protein-tyrosine phosphatase dephosphorylates PGP to form phosphatidylglycerol (PG). Last, cardiolipin synthase catalyzes the synthesis of cardiolipin by transferring a phosphatidyl group from a second CDP-diacylglycerol to PG. It requires a divalent metal cation cofactor.

References
PMID 15057822, PMID 22673903, PMID 15489334, PMID 15632090